DDT degradation in Mycobacterium tuberculosis H37Rv
Subsystem of Path2Models BMID000000140663, a genome-scale metabolic model of Mycobacterium tuberculosis H37Rv. It holds 1 reaction and 1 gene.
The model assigns no subsystems; reactions are grouped by the KEGG pathway of their KEGG reaction, so a group may be only a fragment of its pathway. Arrows are two-way because the pipeline did not curate directions.

1. R05398 (MNXR59840_i), EC 1.3.-.-
   2 H(+) + 1-chloro-2,2-bis(4'-chlorophenyl)ethylene + 2 e(-) ⇌ 1-chloro-2,2-bis(4-chlorophenyl)ethane  (intracellular)
   Genes: erg3